One subsystem of EMBL GEMs Clostridium saccharoperbutylacetonicum N1 4 HMT, a genome-scale metabolic model of Clostridium saccharoperbutylacetonicum N1 4 HMT: 7 reactions and 6 genes.
The model file names no subsystems; reactions are grouped by the subsystem or pathway that their identifiers have in BiGG, VMH, KEGG or MetaCyc, so a group may be only a fragment of its pathway.

- H2O + Cellobiose => 2 D-Glucose in the extracellular space. Beta glucosidase  cellobiose (EC 3.2.1.21, 3.2.1.74), encoded by WP_015390711.1.
- H2O + Alpha Methyl D glucoside => D-Glucose + Methanol in the extracellular space. Beta glucosidase  methyl alpha D glucoside (EC 3.2.1.21), encoded by WP_015390711.1.
- H2O + Beta Methylglucoside => D-Glucose + Methanol in the extracellular space. Beta glucosidase (EC 3.2.1.21), encoded by WP_015390711.1.
- ATP + 2-Inosose => ADP + Dihydroxyacetone phosphate + 2 H+ + Malonate semialdehyde in the cytosol. Inositol catabolic reactions  lumped, no gene assigned.
- 3 H2O + Alpha L Arabinan => 3 L-Arabinose in the extracellular space. Alpha N arabinofuranosidase, encoded by WP_015394283.1 or WP_015394912.1.
- 2 H2O + Dextrin => 2 D-Glucose in the cytosol. Maltodextrin glucosidase  dextrin, encoded by WP_015391840.1.
- H2O + Salicin 6-phosphate => D-Glucose 6-phosphate + 2 Hydroxymethyl phenol in the cytosol. Salicin 6 phosphate glucohydrolase (EC 3.2.1.86), encoded by WP_015391547.1 or WP_015395426.1.

Genes: WP_015390711.1, WP_015394283.1, WP_015394912.1, WP_015391840.1, WP_015391547.1, WP_015395426.1

Subsystem: Carbohydrates and related molecules